One subsystem of Block_7_Print_Model (tkn-tub/bioelectrodynamics), a genome-scale metabolic model of Homo sapiens: 18 reactions and 15 genes.
The model file names no subsystems; reactions are grouped by the subsystem or pathway that their identifiers have in BiGG, VMH, KEGG or MetaCyc, so a group may be only a fragment of its pathway.

reaction | equation | compartment | EC | gene rule | PMID
Dephospho Coenzyme A Kinase | ATP + Dephospho Coenzyme A → ADP + CoA + H+ | cytoplasm | 2.7.1.24 | COASY | -
Gamma-Glutamylcysteine Synthetase | ATP + L-Cysteine + L-Glutamate → ADP + Gamma-L-Glutamyl-L-Cysteine + H+ + Orthophosphate | cytoplasm | 6.3.2.2 | GCLC and GCLM | -
Glutathione Synthetase | ATP + Gamma-L-Glutamyl-L-Cysteine + Glycine → ADP + Reduced Glutathione + H+ + Orthophosphate | cytoplasm | 6.3.2.3 | GSS | -
Porphobilinogen Synthase | 2 5-Amino-4-Oxopentanoate → 2 H2O + H+ + Porphobilinogen | cytoplasm | 4.2.1.24 | ALAD | -
Hydroxymethylbilane Synthase | H2O + 4 Porphobilinogen → Hydroxymethylbilane + 4 Ammonium | cytoplasm | 4.3.1.8 | HMBS | -
Uroporphyrinogen-Iii Synthase | Hydroxymethylbilane → H2O + Uroporphyrinogen Iii | cytoplasm | 4.2.1.75 | UROS | -
Uroporphyrinogen Decarboxylase (Uroporphyrinogen Iii) | 4 H+ + Uroporphyrinogen Iii → 4 CO2 + Coproporphyrinogen Iii | cytoplasm | 4.1.1.37 | UROD | -
Coproporphyrinogen Oxidase (O2 Required) | Coproporphyrinogen Iii + 2 H+ + Oxygen → 2 CO2 + 2 H2O + Protoporphyrinogen Ix | cytoplasm | 1.3.3.3 | CPOX | -
NAD Kinase | ATP + NAD+ → ADP + H+ + NADP+ | cytoplasm | 2.7.1.23 | NADK | -
NAD Nucleosidase | H2O + NAD+ → Adenosine-5'-Diphosphate-Ribose + H+ + Nicotinamide | cytoplasm | 3.2.2.5 | - | -
Ribosylnicotinamide Kinase | ATP + N-Ribosylnicotinamide → ADP + H+ + Nicotinamide Ribotide | cytoplasm | 2.7.1.22 | NMRK1 | -
Isopentenyl-Diphosphate D-Isomerase | Isopentenyl Diphosphate → Dimethylallyl Diphosphate | cytoplasm | 5.3.3.2 | IDI1 or IDI2 | -
Dimethylallyltranstransferase | Dimethylallyl Diphosphate + Isopentenyl Diphosphate → Geranyl Diphosphate + Diphosphate | cytoplasm | 2.5.1.1 | GGPS1 | -
Geranyltranstransferase | Geranyl Diphosphate + Isopentenyl Diphosphate → Farnesyl Diphosphate + Diphosphate | cytoplasm | 2.5.1.10 | GGPS1 | -
Thiamin Pyrophosphatase | H2O + Thiamine Diphosphate → H+ + Orthophosphate + Thiamin Monophosphate | cytoplasm | 3.6.1.15 | - | -
Pyridoxamine Kinase | ATP + Pyridoxamine → ADP + H+ + Pyridoxamine 5-Phosphate | cytoplasm | 2.7.1.35 | PDXK | -
Pyridoxal Kinase | ATP + Pyridoxal → ADP + H+ + Pyridoxal 5-Phosphate | cytoplasm | 2.7.1.35 | PDXK | -
Pyridoxine Kinase | ATP + Pyridoxine → ADP + H+ + Pyridoxine 5-Phosphate | cytoplasm | 2.7.1.35 | PDXK | -

Subsystem: Cofactor and Prosthetic Group Biosynthesis